One subsystem of Model Exported from COBRA Toolbox (duartetorreserick/Genome-scale_metabolic_reconstruction), a genome-scale metabolic model of an organism or community that the file does not name: 3 reactions and 10 genes.
The model file names no subsystems; reactions are grouped by the subsystem or pathway that their identifiers have in BiGG, VMH, KEGG or MetaCyc, so a group may be only a fragment of its pathway.

1. P-protein, EC 1.4.4.2
   H+ + glycine + a [glycine-cleavage complex H protein] N6-[(R)-lipoyl]-L-lysine <=> CO2 + a [glycine-cleavage complex H protein] N6-aminomethyldihydrolipoyl-L-lysine  (cytosol)
   Genes: G_PHVUL.009G077400 or G_PHVUL.001G035500 or G_PHVUL.003G122000 or G_PHVUL.007G233300
   Rhea 24307; KEGG R03425

2. S-aminomethyldihydrolipoylprotein:(6S)-tetrahydrofolate aminomethyltransferase (ammonia-forming), EC 2.1.2.10
   a tetrahydrofolate + a [glycine-cleavage complex H protein] N6-aminomethyldihydrolipoyl-L-lysine <=> ammonium + a 5,10-methylenetetrahydrofolate + a [glycine-cleavage complex H protein] N6-dihydrolipoyl-L-lysine  (cytosol)
   Genes: G_PHVUL.003G080400 or G_PHVUL.006G148700 or G_PHVUL.002G249600 or G_PHVUL.003G122000 or G_PHVUL.007G233300
   Rhea 16945; KEGG R04125

3. RXN-8629, EC 1.8.1.4
   NAD+ + a [glycine-cleavage complex H protein] N6-dihydrolipoyl-L-lysine <=> H+ + NADH + a [glycine-cleavage complex H protein] N6-[(R)-lipoyl]-L-lysine  (cytosol)
   Genes: G_PHVUL.003G122000 or G_PHVUL.007G233300 or G_PHVUL.009G254900 or G_PHVUL.003G112300 or G_PHVUL.003G118800

Subsystem: glycine biosynthesis II